One subsystem of KBase model GCF_000512895.1, a genome-scale metabolic model of Dehalobacter restrictus DSM 9455: 5 reactions and 5 genes.
The model file names no subsystems; reactions are grouped by the subsystem or pathway that their identifiers have in BiGG, VMH, KEGG or MetaCyc, so a group may be only a fragment of its pathway.

- CoA + 2-Oxobutyrate ⇌ Formate + Propionyl-CoA in the cytosol. propanoyl-CoA:formate C-propanoyltransferase (EC 2.3.1.-, 2.3.1.54), encoded by DEHRE_RS04420.
- ATP + CoA + Propionate ⇌ ADP + Phosphate + Propionyl-CoA in the cytosol. Propanoate:CoA ligase (ADP-forming) (EC 6.2.1.13), encoded by DEHRE_RS07385 and DEHRE_RS05960 and DEHRE_RS08615.
- PPi + Propionyladenylate → ATP + Propionate in the cytosol. ATP:propanoate adenylyltransferase (EC 6.2.1.1, 6.2.1.17), encoded by DEHRE_RS07385 and DEHRE_RS05960 and DEHRE_RS08615.
- ATP + Propionate ⇌ ADP + Propionyl phosphate in the cytosol. ATP:propanoate phosphotransferase (EC 2.7.2.1, 2.7.2.15), encoded by DEHRE_RS04950.
- CoA + Propionyladenylate → AMP + H+ + Propionyl-CoA in the cytosol. Propionyladenylate:CoA propionyltransferase (EC 6.2.1.1, 6.2.1.17), encoded by DEHRE_RS07385 and DEHRE_RS05960 and DEHRE_RS08615.

Subsystem: Propanoate metabolism